Arginine and proline metabolism - Acinetobacter baumannii TYTH-1
KEGG pathway abh00330
Organism: Acinetobacter baumannii TYTH-1 (Prokaryotes > Bacteria > other Gammaproteobacteria > Acinetobacter)
Derived from the reference map by orthology, which does not show that the pathway is active here.
Class: Metabolism > Amino acid metabolism

Arginine succinyltransferase pathway, arginine => glutamate (module M00879, complete in this genome):
Step 1: L-Arginine => N2-Succinyl-L-arginine. Succinyl-CoA + L-Arginine <=> CoA + N2-Succinyl-L-arginine (R00832, EC 2.3.1.109). Catalysed by arginine N-succinyltransferase: M3Q_1512, M3Q_3562.
Step 2: N2-Succinyl-L-arginine => N2-Succinyl-L-ornithine. N2-Succinyl-L-arginine + 2 H2O <=> N2-Succinyl-L-ornithine + CO2 + 2 Ammonia (R04189, EC 3.5.3.23). Catalysed by succinylarginine dihydrolase: M3Q_3560.
Step 3: N2-Succinyl-L-ornithine => N-Succinyl-L-glutamate 5-semialdehyde. N2-Succinyl-L-ornithine + 2-Oxoglutarate <=> N-Succinyl-L-glutamate 5-semialdehyde + L-Glutamate (R04217, EC 2.6.1.81). Catalysed by succinylornithine aminotransferase: M3Q_1511, M3Q_3563.
Step 4: N-Succinyl-L-glutamate 5-semialdehyde => N-Succinyl-L-glutamate. N-Succinyl-L-glutamate 5-semialdehyde + NAD+ + H2O <=> N-Succinyl-L-glutamate + NADH + H+ (R05049, EC 1.2.1.71). Catalysed by succinylglutamic semialdehyde dehydrogenase: M3Q_3561.
Step 5: N-Succinyl-L-glutamate => L-Glutamate. N-Succinyl-L-glutamate + H2O <=> L-Glutamate + Succinate (R00411, EC 3.5.1.96). Catalysed by succinylglutamate desuccinylase: M3Q_3559.

Proline biosynthesis, glutamate => proline (module M00015, complete in this genome):
Step 1: L-Glutamate => L-Glutamyl 5-phosphate. ATP + L-Glutamate <=> ADP + L-Glutamyl 5-phosphate (R00239, EC 2.7.2.11). Catalysed by glutamate 5-kinase: M3Q_3009.
Step 2: L-Glutamyl 5-phosphate => L-Glutamate 5-semialdehyde. L-Glutamate 5-semialdehyde + Orthophosphate + NADP+ <=> L-Glutamyl 5-phosphate + NADPH + H+ (R03313, EC 1.2.1.41). Catalysed by glutamate-5-semialdehyde dehydrogenase: M3Q_744.
Step 3: L-Glutamate 5-semialdehyde <=> (S)-1-Pyrroline-5-carboxylate. L-Glutamate 5-semialdehyde <=> (S)-1-Pyrroline-5-carboxylate + H2O (R03314). Non-enzymatic.
Step 4: (S)-1-Pyrroline-5-carboxylate <=> L-Proline. L-Proline + NADP+ <=> (S)-1-Pyrroline-5-carboxylate + NADPH + H+ (R01251, EC 1.5.1.2). Catalysed by pyrroline-5-carboxylate reductase: M3Q_1591, M3Q_858.

Proline degradation, proline => glutamate (module M00970, complete in this genome):
Step 1: L-Proline => (S)-1-Pyrroline-5-carboxylate. L-Proline + Quinone <=> (S)-1-Pyrroline-5-carboxylate + Hydroquinone (R01253, EC 1.5.5.2). Catalysed by RHH-type transcriptional regulator, proline utilization regulon repressor / proline dehydrogenase / delta 1-pyrroline-5-carboxylate dehydrogenase: M3Q_1925.
Step 2: (S)-1-Pyrroline-5-carboxylate <=> L-Glutamate 5-semialdehyde. L-Glutamate 5-semialdehyde <=> (S)-1-Pyrroline-5-carboxylate + H2O (R03314). Non-enzymatic.
Step 3: L-Glutamate 5-semialdehyde => L-Glutamate. L-Glutamate 5-semialdehyde + NADP+ + H2O <=> L-Glutamate + NADPH + H+ (R13148, EC 1.2.1.88). Catalysed by RHH-type transcriptional regulator, proline utilization regulon repressor / proline dehydrogenase / delta 1-pyrroline-5-carboxylate dehydrogenase: M3Q_1925.

GABA biosynthesis, prokaryotes, putrescine => GABA (module M00136, partly present):
Step 1: Putrescine => gamma-L-Glutamylputrescine. ATP + L-Glutamate + Putrescine <=> ADP + Orthophosphate + gamma-L-Glutamylputrescine (R07414, EC 6.3.1.11). Catalysed by gamma-glutamylputrescine synthase: M3Q_2584.
Step 2: gamma-L-Glutamylputrescine => gamma-Glutamyl-gamma-aminobutyraldehyde. gamma-L-Glutamylputrescine + H2O + Oxygen <=> gamma-Glutamyl-gamma-aminobutyraldehyde + Ammonia + Hydrogen peroxide (R07415, EC 1.4.3.-). Catalysed by gamma-glutamylputrescine oxidase: M3Q_1504.
Step 3: gamma-Glutamyl-gamma-aminobutyraldehyde => 4-(L-gamma-Glutamylamino)butanoate. Reaction R07417 or R07418. No gene is listed for this step.
Step 4: 4-(L-gamma-Glutamylamino)butanoate => 4-Aminobutanoate. Reaction R07419. No gene is listed for this step.

Further reactions:
  N4-Acetylaminobutanal => 4-Acetamidobutanoate. N4-Acetylaminobutanal + NAD+ + H2O <=> 4-Acetamidobutanoate + NADH + H+ (R05050, EC 1.2.1.3). Catalysed by aldehyde dehydrogenase (NAD+): M3Q_2876.
  (S)-1-Pyrroline-5-carboxylate <=> L-Proline. L-Proline + NAD+ <=> (S)-1-Pyrroline-5-carboxylate + NADH + H+ (R01248, EC 1.5.1.2). Catalysed by pyrroline-5-carboxylate reductase: M3Q_1591, M3Q_858.
  4-Guanidinobutanamide => 4-Guanidinobutanoate. 4-Guanidinobutanamide + H2O <=> 4-Guanidinobutanoate + Ammonia (R03180, EC 3.5.1.4). Catalysed by amidase: M3Q_2324.
  4-Aminobutyraldehyde => 4-Aminobutanoate. 4-Aminobutyraldehyde + NADP+ + H2O <=> 4-Aminobutanoate + NADPH + H+ (R01986, EC 1.2.1.3). Catalysed by aldehyde dehydrogenase (NAD+): M3Q_2876.
  4-Aminobutyraldehyde => 4-Aminobutanoate. 4-Aminobutyraldehyde + NAD+ + H2O <=> 4-Aminobutanoate + NADH + H+ (R02549, EC 1.2.1.3). Catalysed by aldehyde dehydrogenase (NAD+): M3Q_2876.
  Putrescine => N-Acetylputrescine. Acetyl-CoA + Putrescine <=> CoA + N-Acetylputrescine (R01154, EC 2.3.1.57). Catalysed by diamine N-acetyltransferase: M3Q_1980.
  L-Glutamate 5-semialdehyde => L-Glutamate. L-Glutamate 5-semialdehyde + NAD+ + H2O <=> L-Glutamate + NADH + H+ (R00245, EC 1.2.1.88). Catalysed by RHH-type transcriptional regulator, proline utilization regulon repressor / proline dehydrogenase / delta 1-pyrroline-5-carboxylate dehydrogenase: M3Q_1925.
  (S)-1-Pyrroline-5-carboxylate => L-Glutamate. (S)-1-Pyrroline-5-carboxylate + NAD+ + 2 H2O <=> L-Glutamate + NADH + H+ (R00707, EC 1.2.1.88). Catalysed by RHH-type transcriptional regulator, proline utilization regulon repressor / proline dehydrogenase / delta 1-pyrroline-5-carboxylate dehydrogenase: M3Q_1925.
  L-1-Pyrroline-3-hydroxy-5-carboxylate => Hydroxyproline. Hydroxyproline + NAD+ <=> L-1-Pyrroline-3-hydroxy-5-carboxylate + NADH + H+ (R03291, EC 1.5.1.2). Catalysed by pyrroline-5-carboxylate reductase: M3Q_1591, M3Q_858.
  L-1-Pyrroline-3-hydroxy-5-carboxylate => Hydroxyproline. Hydroxyproline + NADP+ <=> L-1-Pyrroline-3-hydroxy-5-carboxylate + NADPH + H+ (R03293, EC 1.5.1.2). Catalysed by pyrroline-5-carboxylate reductase: M3Q_1591, M3Q_858.
  L-4-Hydroxyglutamate semialdehyde => L-erythro-4-Hydroxyglutamate. L-erythro-4-Hydroxyglutamate + NADH + H+ <=> L-4-Hydroxyglutamate semialdehyde + NAD+ + H2O (R05051, EC 1.2.1.88). Catalysed by RHH-type transcriptional regulator, proline utilization regulon repressor / proline dehydrogenase / delta 1-pyrroline-5-carboxylate dehydrogenase: M3Q_1925.
  L-erythro-4-Hydroxyglutamate => (4R)-4-Hydroxy-2-oxoglutarate. L-erythro-4-Hydroxyglutamate + 2-Oxoglutarate <=> (4R)-4-Hydroxy-2-oxoglutarate + L-Glutamate (R05052, EC 2.6.1.1). Catalysed by aspartate aminotransferase: M3Q_3020.
  L-1-Pyrroline-3-hydroxy-5-carboxylate => L-erythro-4-Hydroxyglutamate. L-1-Pyrroline-3-hydroxy-5-carboxylate + NAD+ + 2 H2O <=> L-erythro-4-Hydroxyglutamate + NADH + H+ (R04444, EC 1.2.1.88). Catalysed by RHH-type transcriptional regulator, proline utilization regulon repressor / proline dehydrogenase / delta 1-pyrroline-5-carboxylate dehydrogenase: M3Q_1925.
  L-1-Pyrroline-3-hydroxy-5-carboxylate => L-erythro-4-Hydroxyglutamate. L-1-Pyrroline-3-hydroxy-5-carboxylate + NADP+ + 2 H2O <=> L-erythro-4-Hydroxyglutamate + NADPH + H+ (R04445, EC 1.2.1.88). Catalysed by RHH-type transcriptional regulator, proline utilization regulon repressor / proline dehydrogenase / delta 1-pyrroline-5-carboxylate dehydrogenase: M3Q_1925.
  cis-3-Hydroxy-L-proline => 1-Pyrroline-2-carboxylate. cis-3-Hydroxy-L-proline <=> 1-Pyrroline-2-carboxylate + H2O (R11625, EC 4.2.1.171). Catalysed by cis-L-3-hydroxyproline dehydratase: M3Q_2866.

Modules complete in this genome:
  Proline biosynthesis, glutamate => proline (M00015)
  Arginine succinyltransferase pathway, arginine => glutamate (M00879)
  Proline degradation, proline => glutamate (M00970)
